A KEGG organism pathway
Organism: Allosaccharopolyspora coralli (Prokaryotes > Bacteria > Actinomycetota > Allosaccharopolyspora) (part 2 of 3)
Derived from the reference map by orthology, which does not show that the pathway is active here.

[Reaction sequence 16 (genes listed for only part of it)]
1. Phosphoenolpyruvate + D-Erythrose 4-phosphate <=> 2-Dehydro-3-deoxy-D-arabino-heptonate 7-phosphate. Phosphoenolpyruvate + D-Erythrose 4-phosphate + H2O <=> 2-Dehydro-3-deoxy-D-arabino-heptonate 7-phosphate + Orthophosphate (R01826, EC 2.5.1.54). Catalysed by 3-deoxy-7-phosphoheptulonate synthase: GIY23_07750.
2. 2-Dehydro-3-deoxy-D-arabino-heptonate 7-phosphate <=> 3-Dehydroquinate. 2-Dehydro-3-deoxy-D-arabino-heptonate 7-phosphate <=> 3-Dehydroquinate + Orthophosphate (R03083, EC 4.2.3.4). Catalysed by 3-dehydroquinate synthase: GIY23_09170.
3. 3-Dehydroquinate <=> 3-Dehydroshikimate. 3-Dehydroquinate <=> 3-Dehydroshikimate + H2O (R03084, EC 4.2.1.10). Catalysed by 3-dehydroquinate dehydratase II: aroQ (GIY23_09175).
4. 3-Dehydroshikimate <=> Shikimate. Reaction R02413. No gene is listed for this step.
5. Shikimate <=> Shikimate 3-phosphate. ATP + Shikimate <=> ADP + Shikimate 3-phosphate (R02412, EC 2.7.1.71). Catalysed by shikimate kinase: GIY23_09165.
6. Shikimate 3-phosphate <=> 5-O-(1-Carboxyvinyl)-3-phosphoshikimate. Phosphoenolpyruvate + Shikimate 3-phosphate <=> Orthophosphate + 5-O-(1-Carboxyvinyl)-3-phosphoshikimate (R03460, EC 2.5.1.19). Catalysed by 3-phosphoshikimate 1-carboxyvinyltransferase: aroA (GIY23_18660).
7. 5-O-(1-Carboxyvinyl)-3-phosphoshikimate <=> Chorismate. 5-O-(1-Carboxyvinyl)-3-phosphoshikimate <=> Chorismate + Orthophosphate (R01714, EC 4.2.3.5). Catalysed by chorismate synthase: aroC (GIY23_09160).

[Reaction sequence 17]
1. Chorismate <=> Anthranilate. Chorismate + Ammonia <=> Anthranilate + Pyruvate + H2O (R00985, EC 4.1.3.27). Catalysed by anthranilate synthase component I: GIY23_16075. Alternatively: Chorismate + L-Glutamine <=> Anthranilate + Pyruvate + L-Glutamate (R00986, EC 4.1.3.27). Catalysed by anthranilate synthase component I: GIY23_16075.
2. Anthranilate <=> N-(5-Phospho-D-ribosyl)anthranilate. N-(5-Phospho-D-ribosyl)anthranilate + Diphosphate <=> Anthranilate + 5-Phospho-alpha-D-ribose 1-diphosphate (R01073, EC 2.4.2.18). Catalysed by anthranilate phosphoribosyltransferase: trpD (GIY23_07620).
3. N-(5-Phospho-D-ribosyl)anthranilate <=> 1-(2-Carboxyphenylamino)-1-deoxy-D-ribulose 5-phosphate (R03509, EC 5.3.1.24). Catalysed by phosphoribosyl isomerase A: priA.
4. 1-(2-Carboxyphenylamino)-1-deoxy-D-ribulose 5-phosphate <=> Indoleglycerol phosphate. 1-(2-Carboxyphenylamino)-1-deoxy-D-ribulose 5-phosphate <=> Indoleglycerol phosphate + CO2 + H2O (R03508, EC 4.1.1.48). Catalysed by indole-3-glycerol phosphate synthase: trpC (GIY23_16065).
5. Indoleglycerol phosphate <=> L-Tryptophan. L-Serine + Indoleglycerol phosphate <=> L-Tryptophan + D-Glyceraldehyde 3-phosphate + H2O (R02722, EC 4.2.1.20). Catalysed by tryptophan synthase alpha chain: GIY23_16055; tryptophan synthase beta chain: trpB (GIY23_16060).

[Reaction sequence 18]
1. Chorismate <=> Prephenate (R01715, EC 5.4.99.5). Catalysed by chorismate mutase: GIY23_19730.
2. Prephenate <=> Phenylpyruvate. Prephenate <=> Phenylpyruvate + H2O + CO2 (R01373, EC 4.2.1.51). Catalysed by prephenate dehydratase: pheA (GIY23_00615).
3. Phenylpyruvate <=> L-Phenylalanine. L-Phenylalanine + 2-Oxoglutarate <=> Phenylpyruvate + L-Glutamate (R00694, EC 2.6.1.1, 2.6.1.9). Catalysed by aspartate aminotransferase: GIY23_20400; histidinol-phosphate aminotransferase: hisC, GIY23_07310, GIY23_16175.

[Reaction sequence 19]
1. Dimethylallyl diphosphate + Isopentenyl diphosphate <=> Geranyl diphosphate. Dimethylallyl diphosphate + Isopentenyl diphosphate <=> Diphosphate + Geranyl diphosphate (R01658, EC 2.5.1.1). Catalysed by geranylgeranyl diphosphate synthase, type I: GIY23_07790, GIY23_13775.
2. Geranyl diphosphate + Isopentenyl diphosphate <=> trans,trans-Farnesyl diphosphate. Geranyl diphosphate + Isopentenyl diphosphate <=> Diphosphate + trans,trans-Farnesyl diphosphate (R02003, EC 2.5.1.10). Catalysed by geranylgeranyl diphosphate synthase, type I: GIY23_07790, GIY23_13775.
3. trans,trans-Farnesyl diphosphate + Isopentenyl diphosphate <=> Geranylgeranyl diphosphate. trans,trans-Farnesyl diphosphate + Isopentenyl diphosphate <=> Diphosphate + Geranylgeranyl diphosphate (R02061, EC 2.5.1.29). Catalysed by geranylgeranyl diphosphate synthase, type I: GIY23_07790, GIY23_13775.

[Reaction sequence 20 (genes listed for only part of it)]
1. D-Glucose 1-phosphate <=> dTDP-glucose. dTTP + D-Glucose 1-phosphate <=> Diphosphate + dTDP-glucose (R02328, EC 2.7.7.24). Catalysed by glucose-1-phosphate thymidylyltransferase: rfbA (GIY23_20700).
2. dTDP-glucose <=> dTDP-4-oxo-6-deoxy-D-glucose. dTDP-glucose <=> dTDP-4-oxo-6-deoxy-D-glucose + H2O (R06513, EC 4.2.1.46). Catalysed by dTDP-glucose 4,6-dehydratase: rfbB (GIY23_18900).
3. dTDP-4-oxo-6-deoxy-D-glucose <=> dTDP-4-dehydro-beta-L-rhamnose. Reaction R06514. No gene is listed for this step.
4. dTDP-4-dehydro-beta-L-rhamnose <=> dTDP-L-rhamnose. dTDP-L-rhamnose + NADP+ <=> dTDP-4-dehydro-beta-L-rhamnose + NADPH + H+ (R02777, EC 1.1.1.133). Catalysed by dTDP-4-dehydrorhamnose reductase: rfbD (GIY23_18895).

[Reaction sequence 21 (genes listed for only part of it)]
1. L-Glutamate + L-Cysteine => gamma-L-Glutamyl-L-cysteine. ATP + L-Glutamate + L-Cysteine <=> ADP + Orthophosphate + gamma-L-Glutamyl-L-cysteine (R00894, EC 6.3.2.2). Catalysed by glutamate---cysteine ligase: egtA (GIY23_10320).
2. New starting compound: L-Histidine => Hercynine. L-Histidine + 3 S-Adenosyl-L-methionine + H+ <=> Hercynine + 3 S-Adenosyl-L-homocysteine (R01169, EC 2.1.1.44). Catalysed by L-histidine Nalpha-methyltransferase: egtD (GIY23_10335).
3. gamma-L-Glutamyl-L-cysteine + Hercynine => gamma-L-Glutamyl-S-(hercyn-2-yl)-L-cysteine S-oxide. Hercynine + gamma-L-Glutamyl-L-cysteine + Oxygen <=> gamma-L-Glutamyl-S-(hercyn-2-yl)-L-cysteine S-oxide + H2O (R11013, EC 1.14.99.50). Catalysed by gamma-glutamyl hercynylcysteine S-oxide synthase: egtB (GIY23_10325).
4. gamma-L-Glutamyl-S-(hercyn-2-yl)-L-cysteine S-oxide => S-(Hercyn-2-yl)-L-cysteine S-oxide. gamma-L-Glutamyl-S-(hercyn-2-yl)-L-cysteine S-oxide + H2O <=> S-(Hercyn-2-yl)-L-cysteine S-oxide + L-Glutamate (R11021, EC 3.5.1.118). Catalysed by gamma-glutamyl hercynylcysteine S-oxide hydrolase: egtC (GIY23_10330).
5. S-(Hercyn-2-yl)-L-cysteine S-oxide => Ergothioneine. Reaction R11023. No gene is listed for this step.

[Reaction sequence 22 (genes listed for only part of it)]
1. Lycopene <=> gamma-Carotene (R05341, EC 5.5.1.19). Catalysed by lycopene beta-cyclase: GIY23_09675.
2. gamma-Carotene <=> beta-Carotene (R03824, EC 5.5.1.19). Catalysed by lycopene beta-cyclase: GIY23_09675.
3. beta-Carotene <=> beta-Cryptoxanthin. Reaction R07558. No gene is listed for this step.
4. beta-Cryptoxanthin <=> Zeaxanthin. Reaction R07559. No gene is listed for this step.

[Further reactions]
  OPC8-CoA <=> trans-2-Enoyl-OPC8-CoA. OPC8-CoA + FAD <=> trans-2-Enoyl-OPC8-CoA + FADH2 (R07888, EC 1.3.3.6). Catalysed by acyl-CoA oxidase: GIY23_22400.
  3-Oxo-OPC8-CoA <=> OPC6-CoA. OPC6-CoA + Acetyl-CoA <=> CoA + 3-Oxo-OPC8-CoA (R07891, EC 2.3.1.16). Catalysed by acetyl-CoA acyltransferase: GIY23_08185.
  OPC6-CoA <=> trans-2-Enoyl-OPC6-CoA. OPC6-CoA + FAD <=> trans-2-Enoyl-OPC6-CoA + FADH2 (R07892, EC 1.3.3.6). Catalysed by acyl-CoA oxidase: GIY23_22400.
  3-Oxo-OPC6-CoA <=> OPC4-CoA. OPC4-CoA + Acetyl-CoA <=> CoA + 3-Oxo-OPC6-CoA (R07895, EC 2.3.1.16). Catalysed by acetyl-CoA acyltransferase: GIY23_08185.
  OPC4-CoA <=> trans-2-Enoyl-OPC4-CoA. OPC4-CoA + FAD <=> trans-2-Enoyl-OPC4-CoA + FADH2 (R07896, EC 1.3.3.6). Catalysed by acyl-CoA oxidase: GIY23_22400.
  3-Oxo-OPC4-CoA <=> (+)-7-Isojasmonic acid CoA. (+)-7-Isojasmonic acid CoA + Acetyl-CoA <=> CoA + 3-Oxo-OPC4-CoA (R07899, EC 2.3.1.16). Catalysed by acetyl-CoA acyltransferase: GIY23_08185.
  Acetyl-CoA <=> Acetoacetyl-CoA. 2 Acetyl-CoA <=> CoA + Acetoacetyl-CoA (R00238, EC 2.3.1.16, 2.3.1.9). Catalysed by acetyl-CoA C-acetyltransferase: GIY23_03780, GIY23_05290, GIY23_13295, GIY23_13315, GIY23_13445, GIY23_17075, GIY23_17935, GIY23_18365, GIY23_22200; acetyl-CoA acyltransferase: GIY23_08185.
  2-Methoxy-6-all-trans-polyprenyl-1,4-benzoquinol <=> 5-Methoxy-2-methyl-3-(all-trans-polyprenyl)benzene-1,4-diol. S-Adenosyl-L-methionine + 2-Methoxy-6-all-trans-polyprenyl-1,4-benzoquinol <=> S-Adenosyl-L-homocysteine + 5-Methoxy-2-methyl-3-(all-trans-polyprenyl)benzene-1,4-diol (R09737, EC 2.1.1.201). Catalysed by demethylmenaquinone methyltransferase / 2-methoxy-6-polyprenyl-1,4-benzoquinol methylase: GIY23_20805.
  3,4-Dihydroxy-L-phenylalanine <=> 4,5-seco-Dopa. 3,4-Dihydroxy-L-phenylalanine + Oxygen <=> 4,5-seco-Dopa (R08836, EC 1.13.11.-). Catalysed by 4,5-DOPA dioxygenase extradiol: ygiD (GIY23_04400).
  D-Fructose 6-phosphate <=> D-Mannose 6-phosphate. D-Mannose 6-phosphate <=> D-Fructose 6-phosphate (R00772, EC 5.3.1.8). Catalysed by mannose-6-phosphate isomerase: manA (GIY23_18760).
  D-Mannose 6-phosphate <=> D-Mannose 1-phosphate (R01818, EC 5.4.2.8). Catalysed by phosphomannomutase: GIY23_18775, GIY23_19250.
  D-Mannose 1-phosphate <=> GDP-mannose. GTP + D-Mannose 1-phosphate <=> Diphosphate + GDP-mannose (R00885, EC 2.7.7.13). Catalysed by mannose-1-phosphate guanylyltransferase: GIY23_18835.
  Anthranilate <=> Anthraniloyl-CoA. ATP + Anthranilate + CoA <=> AMP + Diphosphate + Anthraniloyl-CoA (R00982, EC 6.2.1.32). Catalysed by 2-aminobenzoate-CoA ligase: GIY23_11620.
  Anthraniloyl-CoA <=> 2-Methylquinolin-4-ol. Anthraniloyl-CoA + 2 Malonyl-CoA <=> 2-Methylquinolin-4-ol + 3 CO2 + 3 CoA (R12049, EC 2.3.1.-). Catalysed by acyl carrier protein: GIY23_07130.
  Indoleglycerol phosphate <=> Indole. Indoleglycerol phosphate <=> Indole + D-Glyceraldehyde 3-phosphate (R02340, EC 4.2.1.20). Catalysed by tryptophan synthase alpha chain: GIY23_16055; tryptophan synthase beta chain: trpB.
  L-Methionine <=> S-Adenosyl-L-methionine. Orthophosphate + Diphosphate + S-Adenosyl-L-methionine <=> ATP + L-Methionine + H2O (R00177, EC 2.5.1.6). Catalysed by S-adenosylmethionine synthetase: GIY23_09305, GIY23_10130.
  O-Phospho-L-serine <=> N-[(2S)-2-Amino-2-carboxyethyl]-L-glutamate. O-Phospho-L-serine + L-Glutamate <=> N-[(2S)-2-Amino-2-carboxyethyl]-L-glutamate + Orthophosphate (R11705, EC 2.5.1.140). Catalysed by N-(2-amino-2-carboxyethyl)-L-glutamate synthase: sbnA (GIY23_00875), sbnA (GIY23_12340), sbnA (GIY23_12450).
  dTDP-3-methyl-4-oxo-2,6-dideoxy-D-glucose <=> dTDP-3-methyl-4-oxo-2,6-dideoxy-L-allose (R08934, EC 5.1.3.-). Catalysed by 5-epimerase: GIY23_18560.
  dTDP-4-oxo-2,6-dideoxy-D-allose <=> dTDP-4-oxo-2,6-dideoxy-L-mannose (R06433, EC 5.1.3.-). Catalysed by 5-epimerase: GIY23_18560.
  dTDP-3-N,N-dimethylamino-2,3,6-trideoxy-4-keto-D-glucose <=> dTDP-3-N,N-dimethylamino-4-oxo-2,3,6-trideoxy-L-allose (R11046, EC 5.1.3.-). Catalysed by 5-epimerase: GIY23_18560.
  2,7-Dihydroxy-5-methyl-1-naphthoate <=> 2-Hydroxy-7-methoxy-5-methyl-1-naphthoate. S-Adenosyl-L-methionine + 2,7-Dihydroxy-5-methyl-1-naphthoate <=> S-Adenosyl-L-homocysteine + 2-Hydroxy-7-methoxy-5-methyl-1-naphthoate (R10963, EC 2.1.1.303). Catalysed by 2,7-dihydroxy-5-methyl-1-naphthoate 7-O-methyltransferase: GIY23_05190.
  delta-Carotene <=> alpha-Carotene (R06962, EC 5.5.1.19). Catalysed by lycopene beta-cyclase: GIY23_09675.
  Fe-coproporphyrin III <=> Heme. Fe-coproporphyrin III + 2 Hydrogen peroxide <=> Heme + 2 CO2 + 4 H2O (R11522, EC 1.3.98.5). Catalysed by hydrogen peroxide-dependent heme synthase: GIY23_08220.
  L-Arogenate <=> L-Phenylalanine. L-Arogenate <=> L-Phenylalanine + H2O + CO2 (R00691, EC 4.2.1.51). Catalysed by prephenate dehydratase: pheA.
  O-Acetyl-L-serine + Hydrogen sulfide <=> L-Cysteine. O-Acetyl-L-serine + Hydrogen sulfide <=> L-Cysteine + Acetate (R00897, EC 2.5.1.47). Catalysed by cysteine synthase: GIY23_20860.
  Cadaverine => N-Hydroxycadaverine. Cadaverine + FADH2 + Oxygen <=> N-Hydroxycadaverine + FAD + H2O (R13598, EC 1.14.13.-). Catalysed by putrescine/cadaverine/1,3-diaminopropane N-hydroxylase: GIY23_11785.
  trans,trans-Farnesyl diphosphate <=> di-trans,poly-cis-Undecaprenyl diphosphate. trans,trans-Farnesyl diphosphate + 8 Isopentenyl diphosphate <=> di-trans,poly-cis-Undecaprenyl diphosphate + 8 Diphosphate (R06447, EC 2.5.1.31). Catalysed by undecaprenyl diphosphate synthase: GIY23_06835.
  Acyl-carrier protein + Malonyl-CoA <=> Malonyl-[acyl-carrier protein]. Malonyl-CoA + Acyl-carrier protein <=> CoA + Malonyl-[acyl-carrier protein] (R01626, EC 2.3.1.39). Catalysed by [acyl-carrier-protein] S-malonyltransferase: GIY23_07140.
  Ultra-long-chain mono-unsaturated trans-2-enoyl-[acyl-carrier protein] <=> Ultra-long-chain mono-unsaturated acyl-[acyl-carrier protein]. Ultra-long-chain mono-unsaturated acyl-[acyl-carrier protein] + NAD+ <=> Ultra-long-chain mono-unsaturated trans-2-enoyl-[acyl-carrier protein] + NADH + H+ (R13269, EC 1.3.1.118). Catalysed by meromycolic acid enoyl-[acyl-carrier protein] reductase: fabI (GIY23_10485).
  Ultra-long-chain di-unsaturated trans-2-enoyl-[acyl-carrier protein] <=> Ultra-long-chain di-unsaturated acyl-[acyl-carrier protein]. Ultra-long-chain di-unsaturated acyl-[acyl-carrier protein] + NAD+ <=> Ultra-long-chain di-unsaturated trans-2-enoyl-[acyl-carrier protein] + NADH + H+ (R13273, EC 1.3.1.118). Catalysed by meromycolic acid enoyl-[acyl-carrier protein] reductase: fabI.
  Acetyl-CoA <=> Malonyl-CoA. ATP + Acetyl-CoA + HCO3- <=> ADP + Orthophosphate + Malonyl-CoA (R00742, EC 6.4.1.2). Catalysed by acetyl-CoA carboxylase biotin carboxyl carrier protein: GIY23_18615; acetyl-CoA/propionyl-CoA/long-chain acyl-CoA carboxylase, biotin carboxylase, biotin carboxyl carrier protein: GIY23_19075; acetyl-CoA/propionyl-CoA carboxylase carboxyl transferase subunit: GIY23_07120.
  Acetaldehyde <=> Acetate. Acetaldehyde + NAD+ + H2O <=> Acetate + NADH + H+ (R00710, EC 1.2.1.3). Catalysed by aldehyde dehydrogenase (NAD+): GIY23_13225, GIY23_19315.
  Acetate <=> Acetyl-CoA. ATP + Acetate + CoA <=> AMP + Diphosphate + Acetyl-CoA (R00235, EC 6.2.1.1). Catalysed by acetyl-CoA synthetase: acs (GIY23_01425), GIY23_10120.
  Propanoyl-CoA + Acetyl-CoA <=> 2-Methylacetoacetyl-CoA. Propanoyl-CoA + Acetyl-CoA <=> CoA + 2-Methylacetoacetyl-CoA (R00927, EC 2.3.1.16). Catalysed by acetyl-CoA acyltransferase: GIY23_08185.
  Malonyl-CoA <=> Dodecanoyl-[acyl-carrier protein]. Malonyl-CoA + Acetyl-CoA <=> Dodecanoyl-[acyl-carrier protein] (R11671). Catalysed by 3-oxoacyl-[acyl-carrier protein] reductase: GIY23_07385, GIY23_08495, GIY23_13145, GIY23_15470, GIY23_15915, GIY23_22195; [acyl-carrier-protein] S-malonyltransferase: GIY23_07140.
  L-Aspartate <=> Oxaloacetate. L-Aspartate + 2-Oxoglutarate <=> Oxaloacetate + L-Glutamate (R00355, EC 2.6.1.1). Catalysed by aspartate aminotransferase: GIY23_20400.
  Phosphoenolpyruvate + Glycerone <=> Pyruvate + Glycerone phosphate (R01012, EC 2.7.1.121). Catalysed by phosphoenolpyruvate---glycerone phosphotransferase subunit DhaK: dhaK (GIY23_17995).
  Pyruvate <=> Phosphoenolpyruvate. ATP + Pyruvate <=> ADP + Phosphoenolpyruvate (R00200, EC 2.7.1.40). Catalysed by pyruvate kinase: pyk (GIY23_15970).
  Pyruvate <=> Acetyl-CoA. Pyruvate + CoA + NAD+ <=> Acetyl-CoA + CO2 + NADH + H+ (R00209, EC 1.2.1.104). Catalysed by pyruvate dehydrogenase E1 component subunit alpha: pdhA (GIY23_15775); pyruvate dehydrogenase E1 component subunit beta: GIY23_15770; pyruvate dehydrogenase E1 component: aceE (GIY23_07170); dihydrolipoyl dehydrogenase: lpdA; pyruvate dehydrogenase E2 component (dihydrolipoyllysine-residue acetyltransferase): sucB (GIY23_07490), GIY23_15765.
  Pyruvate <=> Acetyl-CoA. 2 Reduced ferredoxin + Acetyl-CoA + CO2 + 2 H+ <=> 2 Oxidized ferredoxin + Pyruvate + CoA (R01196, EC 1.2.7.11). Catalysed by 2-oxoglutarate/2-oxoacid ferredoxin oxidoreductase subunit alpha: GIY23_13105; 2-oxoglutarate/2-oxoacid ferredoxin oxidoreductase subunit beta: GIY23_13100.
  Oxaloacetate <=> Phosphoenolpyruvate. GTP + Oxaloacetate <=> GDP + Phosphoenolpyruvate + CO2 (R00431, EC 4.1.1.32). Catalysed by phosphoenolpyruvate carboxykinase (GTP): GIY23_22120.
  Oxaloacetate <=> Phosphoenolpyruvate. ITP + Oxaloacetate <=> IDP + Phosphoenolpyruvate + CO2 (R00726, EC 4.1.1.32). Catalysed by phosphoenolpyruvate carboxykinase (GTP): GIY23_22120.
  Sinapyl alcohol <=> Syringyl lignin (R03919, EC 1.11.1.21). Catalysed by catalase-peroxidase: katG (GIY23_05070).
  L-Tyrosine <=> 3-(4-Hydroxyphenyl)pyruvate. L-Tyrosine + 2-Oxoglutarate <=> 3-(4-Hydroxyphenyl)pyruvate + L-Glutamate (R00734, EC 2.6.1.1, 2.6.1.9). Catalysed by aspartate aminotransferase: GIY23_20400; histidinol-phosphate aminotransferase: hisC, GIY23_07310, GIY23_16175.
  Coniferyl alcohol <=> Guaiacyl lignin (R02596, EC 1.11.1.21). Catalysed by catalase-peroxidase: katG.
  4-Coumaryl alcohol <=> p-Hydroxyphenyl lignin (R04007, EC 1.11.1.21). Catalysed by catalase-peroxidase: katG.
  all-trans-Neurosporene <=> beta-Zeacarotene (R04801, EC 5.5.1.19). Catalysed by lycopene beta-cyclase: GIY23_09675.
  Isopentenyl diphosphate + Geranyl diphosphate <=> 2-cis,6-trans-Farnesyl diphosphate. Geranyl diphosphate + Isopentenyl diphosphate <=> 2-cis,6-trans-Farnesyl diphosphate + Diphosphate (R08528, EC 2.5.1.68). Catalysed by short-chain Z-isoprenyl diphosphate synthase: GIY23_03855.
  Dimethylallyl diphosphate <=> tRNA containing 6-isopentenyladenosine. Dimethylallyl diphosphate + tRNA adenine <=> Diphosphate + tRNA containing 6-isopentenyladenosine (R01122, EC 2.5.1.75). Catalysed by tRNA dimethylallyltransferase: miaA (GIY23_07900).
  Dimethylallyl diphosphate <=> 1-Hydroxy-2-methyl-2-butenyl 4-diphosphate. Dimethylallyl diphosphate + 2 Oxidized ferredoxin + H2O <=> 1-Hydroxy-2-methyl-2-butenyl 4-diphosphate + 2 Reduced ferredoxin + 2 H+ (R08210, EC 1.17.7.4). Catalysed by 4-hydroxy-3-methylbut-2-en-1-yl diphosphate reductase: GIY23_03940.
  Menaquinone <=> Menaquinol. Menaquinone + H+ + NADH <=> Menaquinol + NAD+ (R02964, EC 1.6.5.2). Catalysed by NAD(P)H dehydrogenase (quinone): wrbA (GIY23_14445).
  6-Amino-6-deoxyfutalosine <=> Futalosine. 6-Amino-6-deoxyfutalosine + H2O <=> Futalosine + Ammonia (R10695, EC 3.5.4.40). Catalysed by aminodeoxyfutalosine deaminase: GIY23_11185.
  Phylloquinol <=> Phylloquinone. Phylloquinone + NADH + H+ <=> Phylloquinol + NAD+ (R03816, EC 1.6.5.2). Catalysed by NAD(P)H dehydrogenase (quinone): wrbA.
  2-Oxoglutarate <=> Succinyl-CoA. 2 Reduced ferredoxin + Succinyl-CoA + CO2 + 2 H+ <=> 2 Oxidized ferredoxin + 2-Oxoglutarate + CoA (R01197, EC 1.2.7.11, 1.2.7.3). Catalysed by 2-oxoglutarate/2-oxoacid ferredoxin oxidoreductase subunit alpha: GIY23_13105; 2-oxoglutarate/2-oxoacid ferredoxin oxidoreductase subunit beta: GIY23_13100.
  2-Oxoglutarate <=> Succinyl-CoA. 2-Oxoglutarate + CoA + NAD+ <=> Succinyl-CoA + CO2 + NADH + H+ (R08549, EC 1.2.1.105). Catalysed by dihydrolipoyl dehydrogenase: lpdA; multifunctional 2-oxoglutarate metabolism enzyme: GIY23_18465.
  L-Glutamate <=> 2-Oxoglutarate. 2 L-Glutamate + NADP+ <=> L-Glutamine + 2-Oxoglutarate + NADPH + H+ (R00114, EC 1.4.1.13). Catalysed by glutamate synthase (NADPH) large chain: gltB (GIY23_16020), gltB (GIY23_20540); glutamate synthase (NADPH) small chain: gltD (GIY23_16015), gltD (GIY23_20535).
  L-Glutamate <=> L-Glutamyl 5-phosphate. ATP + L-Glutamate <=> ADP + L-Glutamyl 5-phosphate (R00239, EC 2.7.2.11). Catalysed by glutamate 5-kinase: GIY23_06425.
  L-Glutamate <=> N-Acetyl-L-glutamate. Acetyl-CoA + L-Glutamate <=> CoA + N-Acetyl-L-glutamate (R00259, EC 2.3.1.1). Catalysed by amino-acid N-acetyltransferase: GIY23_16595; glutamate N-acetyltransferase / amino-acid N-acetyltransferase: argJ (GIY23_14675).
  N-Acetyl-L-glutamate <=> N-Acetyl-L-glutamate 5-phosphate. ATP + N-Acetyl-L-glutamate <=> ADP + N-Acetyl-L-glutamate 5-phosphate (R02649, EC 2.7.2.8). Catalysed by acetylglutamate kinase: argB (GIY23_14670).
  L-Glutamate + L-Aspartate 4-semialdehyde <=> 2-Oxoglutarate + L-2,4-Diaminobutanoate (R06977, EC 2.6.1.76). Catalysed by diaminobutyrate-2-oxoglutarate transaminase: ectB (GIY23_02045).
  Links L-2,4-Diaminobutanoate and 1,3-Diaminopropane. L-2,4-Diaminobutanoate <=> 1,3-Diaminopropane + CO2 (R07650, EC 4.1.1.86). Catalysed by L-2,4-diaminobutyrate decarboxylase: GIY23_11795.
  Uroporphyrinogen I <=> Coproporphyrinogen I. Uroporphyrinogen I <=> Coproporphyrinogen I + 4 CO2 (R04972, EC 4.1.1.37). Catalysed by uroporphyrinogen decarboxylase: hemE.
  Coproporphyrinogen III <=> Coproporphyrin III. Coproporphyrinogen III + 3 Oxygen <=> Coproporphyrin III + 3 Hydrogen peroxide (R04178, EC 1.3.3.15). Catalysed by protoporphyrinogen/coproporphyrinogen III oxidase: hemG.
  Protoporphyrin <=> Magnesium protoporphyrin. ATP + Protoporphyrin + Magnesium cation + H2O <=> ADP + Orthophosphate + Magnesium protoporphyrin + 2 H+ (R03877, EC 6.6.1.1). Catalysed by magnesium chelatase subunit D: GIY23_16935; magnesium chelatase subunit I: GIY23_09775.
  Heme <=> Heme O. Heme + H2O + trans,trans-Farnesyl diphosphate <=> Heme O + Diphosphate (R07411, EC 2.5.1.141). Catalysed by heme o synthase: GIY23_05830.
  Heme O <=> Heme A. Heme O + H2O + 2 Acceptor <=> Heme A + 2 Reduced acceptor (R07412, EC 1.17.99.9). Catalysed by heme a synthase: GIY23_09605.
  3-Phospho-D-glycerate <=> 3-Phospho-D-glyceroyl phosphate. ATP + 3-Phospho-D-glycerate <=> ADP + 3-Phospho-D-glyceroyl phosphate (R01512, EC 2.7.2.3). Catalysed by phosphoglycerate kinase: pgk (GIY23_09455).
  3-Phospho-D-glycerate <=> 3-Phosphonooxypyruvate. 3-Phospho-D-glycerate + NAD+ <=> 3-Phosphonooxypyruvate + NADH + H+ (R01513, EC 1.1.1.95). Catalysed by D-3-phosphoglycerate dehydrogenase / 2-oxoglutarate reductase: GIY23_17650.
  L-Serine <=> Pyruvate. L-Serine <=> Pyruvate + Ammonia (R00220, EC 4.3.1.17, 4.3.1.19). Catalysed by L-serine dehydratase: GIY23_14000, GIY23_18425; threonine dehydratase: GIY23_03810.
  L-Serine <=> O-Phospho-L-serine. O-Phospho-L-serine + H2O <=> L-Serine + Orthophosphate (R00582, EC 3.1.3.3). Catalysed by phosphoserine phosphatase: serB (GIY23_05260).
  O-Phospho-L-serine <=> 3-Phosphonooxypyruvate. O-Phospho-L-serine + 2-Oxoglutarate <=> 3-Phosphonooxypyruvate + L-Glutamate (R04173, EC 2.6.1.52). Catalysed by phosphoserine aminotransferase: GIY23_02615.
  L-Serine <=> L-Cysteine. L-Serine + Hydrogen sulfide <=> L-Cysteine + H2O (R00891, EC 4.2.1.22). Catalysed by cystathionine beta-synthase: GIY23_03790.
  L-Serine <=> L-Cystathionine. L-Serine + L-Homocysteine <=> L-Cystathionine + H2O (R01290, EC 4.2.1.22). Catalysed by cystathionine beta-synthase: GIY23_03790.
  L-Cystathionine <=> L-Cysteine. L-Cystathionine + H2O <=> L-Cysteine + Ammonia + 2-Oxobutanoate (R01001, EC 4.4.1.1). Catalysed by cystathionine gamma-lyase: GIY23_17555.
  L-Homocysteine <=> L-Methionine. 5-Methyltetrahydrofolate + L-Homocysteine <=> Tetrahydrofolate + L-Methionine (R00946, EC 2.1.1.13). Catalysed by 5-methyltetrahydrofolate--homocysteine methyltransferase: metH (GIY23_10140).
  2-(2'-Methylthio)ethylmalic acid <=> 3-(2'-Methylthio)ethylmalic acid (R08620, EC 4.2.1.170). Catalysed by 3-isopropylmalate/(R)-2-methylmalate dehydratase large subunit: leuC.
  2-Oxo-5-methylthiopentanoic acid <=> Homomethionine. 2-Oxo-5-methylthiopentanoic acid + L-Amino acid <=> Homomethionine + 2-Oxo acid (R08622, EC 2.6.1.-). Catalysed by branched-chain amino acid aminotransferase: GIY23_07530.
  L-Homocysteine <=> L-Methionine. 5-Methyltetrahydropteroyltri-L-glutamate + L-Homocysteine <=> Tetrahydropteroyltri-L-glutamate + L-Methionine (R04405, EC 2.1.1.14). Catalysed by 5-methyltetrahydropteroyltriglutamate--homocysteine methyltransferase: metE (GIY23_17855).
  D-Glycerate <=> 2-Phospho-D-glycerate. D-Glycerate + ATP <=> 2-Phospho-D-glycerate + ADP (R08572, EC 2.7.1.165). Catalysed by glycerate 2-kinase: GIY23_00340, GIY23_11895, GIY23_15365, GIY23_19910.
  2-Phospho-D-glycerate <=> Phosphoenolpyruvate. 2-Phospho-D-glycerate <=> Phosphoenolpyruvate + H2O (R00658, EC 4.2.1.11). Catalysed by enolase 1/2/3: GIY23_03555.
  2-Phospho-D-glycerate <=> 3-Phospho-D-glycerate (R01518, EC 5.4.2.11). Catalysed by 2,3-bisphosphoglycerate-dependent phosphoglycerate mutase: GIY23_21055.
  Ammonia <=> L-Glutamine. L-Glutamine + H2O <=> L-Glutamate + Ammonia (R00256, EC 3.5.1.2, 6.3.5.5). Catalysed by carbamoyl-phosphate synthase large subunit: carB; carbamoyl-phosphate synthase small subunit: carA; phosphoribosylformylglycinamidine synthase subunit PurQ / glutaminase: purQ (GIY23_21655).
  L-Proline <=> (S)-1-Pyrroline-5-carboxylate. L-Proline + NAD+ <=> (S)-1-Pyrroline-5-carboxylate + NADH + H+ (R01248, EC 1.5.1.2). Catalysed by pyrroline-5-carboxylate reductase: proC (GIY23_21015).
  L-Proline <=> (S)-1-Pyrroline-5-carboxylate. L-Proline + NADP+ <=> (S)-1-Pyrroline-5-carboxylate + NADPH + H+ (R01251, EC 1.5.1.2). Catalysed by pyrroline-5-carboxylate reductase: proC.
  L-Proline <=> (S)-1-Pyrroline-5-carboxylate. L-Proline + Quinone <=> (S)-1-Pyrroline-5-carboxylate + Hydroquinone (R01253, EC 1.5.5.2). Catalysed by proline dehydrogenase: GIY23_08840.
  ATP + Glycerol <=> ADP + sn-Glycerol 3-phosphate (R00847, EC 2.7.1.30). Catalysed by glycerol kinase: glpK (GIY23_19150).
  Links sn-Glycerol 3-phosphate and Glycerol. sn-Glycerol 3-phosphate + H2O <=> Glycerol + Orthophosphate (R00841, EC 3.1.3.21). Catalysed by glycerol-1-phosphatase: GIY23_14605.
  Links D-Glyceraldehyde and D-Glycerate. D-Glyceraldehyde + NAD+ + H2O <=> D-Glycerate + NADH + H+ (R01752, EC 1.2.1.3). Catalysed by aldehyde dehydrogenase (NAD+): GIY23_13225, GIY23_19315.
  Links Triacylglycerol and 1,2-Diacyl-sn-glycerol. Triacylglycerol + H2O <=> 1,2-Diacyl-sn-glycerol + Fatty acid (R02250, EC 3.1.1.3). Catalysed by triacylglycerol lipase: GIY23_14740.
  CDP-diacylglycerol <=> Phosphatidylserine. CDP-diacylglycerol + L-Serine <=> CMP + Phosphatidylserine (R01800, EC 2.7.8.8). Catalysed by CDP-diacylglycerol---serine O-phosphatidyltransferase: pssA (GIY23_02200).
  Phosphatidylserine <=> Phosphatidylethanolamine. Phosphatidylserine <=> Phosphatidylethanolamine + CO2 (R02055, EC 4.1.1.65). Catalysed by phosphatidylserine decarboxylase: GIY23_02205.
  Phosphatidate <=> CDP-diacylglycerol. CTP + Phosphatidate <=> Diphosphate + CDP-diacylglycerol (R01799, EC 2.7.7.41). Catalysed by phosphatidate cytidylyltransferase: GIY23_17185.
  Phosphatidate <=> 1-Acyl-sn-glycerol 3-phosphate. Phosphatidate + CoA <=> 1-Acyl-sn-glycerol 3-phosphate + Acyl-CoA (R02241, EC 2.3.1.51). Catalysed by 1-acyl-sn-glycerol-3-phosphate acyltransferase: GIY23_07735, GIY23_14510, GIY23_17565.
  1,2-Diacyl-sn-glycerol <=> Phosphatidate. ATP + 1,2-Diacyl-sn-glycerol <=> ADP + Phosphatidate (R02240, EC 2.7.1.107). Catalysed by diacylglycerol kinase (ATP): GIY23_15230, GIY23_19120.
  Links Triacylglycerol and 1,2-Diacyl-sn-glycerol. Triacylglycerol + CoA <=> 1,2-Diacyl-sn-glycerol + Acyl-CoA (R02251, EC 2.3.1.20). Catalysed by wax synthase / diacylglycerol O-acyltransferase: GIY23_13740, GIY23_18680.
  Phosphatidylethanolamine <=> Phosphatidyl-N-methylethanolamine. S-Adenosyl-L-methionine + Phosphatidylethanolamine <=> S-Adenosyl-L-homocysteine + Phosphatidyl-N-methylethanolamine (R02056, EC 2.1.1.17). Catalysed by phosphatidylethanolamine/phosphatidyl-N-methylethanolamine N-methyltransferase: GIY23_10470, GIY23_13475, GIY23_20105, GIY23_20115.

This pathway is Biosynthesis of secondary metabolites - Allosaccharopolyspora coralli.
KEGG pathway sace01110
